HepG2_ecModel_batch (SysBioChalmers/EnzymeConstrained_humanModels): Transport (part 55 of 78)
Organism: an organism or community that the file does not name
16366 reactions and 2061 genes.
The model file names no subsystems; reactions are grouped by the subsystem or pathway that their identifiers have in BiGG, VMH, KEGG or MetaCyc, so a group may be only a fragment of its pathway.

reaction | equation | compartment | EC | gene rule | PMID
HMR_2332No1: (No1) | 0.000102881 prot_Q9NYP7 [extracellular] + pmet_HMR_2332 [cytosol] => 3-oxo-hexacosenoyl-CoA [cytosol] + CO2 [cytosol] + CoA [cytosol] | several | - | - | -
HMR_2342No1: (No1) | 0.000102881 prot_Q9NYP7 [extracellular] + pmet_HMR_2342 [cytosol] => 3-oxo-13-cis-eicosenoyl-CoA [cytosol] + CO2 [cytosol] + CoA [cytosol] | several | - | - | -
HMR_2347No1: (No1) | 0.000102881 prot_Q9NYP7 [extracellular] + pmet_HMR_2347 [cytosol] => 3-oxo-9-cis-eicosenoyl-CoA [cytosol] + CO2 [cytosol] + CoA [cytosol] | several | - | - | -
HMR_2353No1: (No1) | 0.000102881 prot_Q9NYP7 [extracellular] + pmet_HMR_2353 [cytosol] => 3-oxo-11cis-docosenoyl-CoA [cytosol] + CO2 [cytosol] + CoA [cytosol] | several | - | - | -
HMR_2361No1: (No1) | 0.000102881 prot_Q9NYP7 [extracellular] + pmet_HMR_2361 [cytosol] => 3-oxo-eicosadienoyl-CoA [cytosol] + CO2 [cytosol] + CoA [cytosol] | several | - | - | -
HMR_2190No1: (No1) | 0.000102881 prot_Q9NYP7 [extracellular] + pmet_HMR_2190 [cytosol] => 3-oxooctadecanoyl-CoA [cytosol] + CO2 [cytosol] + CoA [cytosol] | several | - | - | -
HMR_2201No1: (No1) | 0.000102881 prot_Q9NYP7 [extracellular] + pmet_HMR_2201 [cytosol] => 3-oxoeicosanoyl-CoA [cytosol] + CO2 [cytosol] + CoA [cytosol] | several | - | - | -
HMR_2205No1: (No1) | 0.000102881 prot_Q9NYP7 [extracellular] + pmet_HMR_2205 [cytosol] => 3-oxodocosanoyl-CoA [cytosol] + CO2 [cytosol] + CoA [cytosol] | several | - | - | -
HMR_2211No1: (No1) | 0.000102881 prot_Q9NYP7 [extracellular] + pmet_HMR_2211 [cytosol] => 3-oxotetracosanoyl-CoA [cytosol] + CO2 [cytosol] + CoA [cytosol] | several | - | - | -
HMR_2215No1: (No1) | 0.000102881 prot_Q9NYP7 [extracellular] + pmet_HMR_2215 [cytosol] => 3-oxohexacosanoyl-CoA [cytosol] + CO2 [cytosol] + CoA [cytosol] | several | - | - | -
HMR_2259No1: (No1) | 0.000102881 prot_Q9NYP7 [extracellular] + pmet_HMR_2259 [cytosol] => 3-oxononadecanoyl-CoA [cytosol] + CO2 [cytosol] + CoA [cytosol] | several | - | - | -
HMR_2263No1: (No1) | 0.000102881 prot_Q9NYP7 [extracellular] + pmet_HMR_2263 [cytosol] => 3-oxoheneicosanoyl-CoA [cytosol] + CO2 [cytosol] + CoA [cytosol] | several | - | - | -
HMR_2267No1: (No1) | 0.000102881 prot_Q9NYP7 [extracellular] + pmet_HMR_2267 [cytosol] => 3-oxotricosanoyl-CoA [cytosol] + CO2 [cytosol] + CoA [cytosol] | several | - | - | -
HMR_2475No1: (No1) | 0.000102881 prot_Q9NYP7 [extracellular] + pmet_HMR_2475 [cytosol] => 3-keto-eicosa-8,11,14,17-all-cis-tetraenoyl-CoA [cytosol] + CO2 [cytosol] + CoA [cytosol] | several | - | - | -
HMR_2486No1: (No1) | 0.000102881 prot_Q9NYP7 [extracellular] + pmet_HMR_2486 [cytosol] => 3-oxo-docosa-7,10,13,16,19-all-cis-pentaenoyl-CoA [cytosol] + CO2 [cytosol] + CoA [cytosol] | several | - | - | -
HMR_2497No1: (No1) | 0.000102881 prot_Q9NYP7 [extracellular] + pmet_HMR_2497 [cytosol] => 3-oxo-tetracosa-9,12,15,18,21-all-cis-pentaenoyl-CoA [cytosol] + CO2 [cytosol] + CoA [cytosol] | several | - | - | -
HMR_2515No1: (No1) | 0.000102881 prot_Q9NYP7 [extracellular] + pmet_HMR_2515 [cytosol] => 3-oxo-docosa-10,13,16,19-all-cis-tetraenoyl-CoA [cytosol] + CO2 [cytosol] + CoA [cytosol] | several | - | - | -
HMR_2522No1: (No1) | 0.000102881 prot_Q9NYP7 [extracellular] + pmet_HMR_2522 [cytosol] => 3-oxo-tetracosa-12,15,18,21-all-cis-tetraenoyl-CoA [cytosol] + CO2 [cytosol] + CoA [cytosol] | several | - | - | -
HMR_2530No1: (No1) | 0.000102881 prot_Q9NYP7 [extracellular] + pmet_HMR_2530 [cytosol] => 3-oxoeicosa-cis,cis,cis-11,14,17-trienoyl-CoA [cytosol] + CO2 [cytosol] + CoA [cytosol] | several | - | - | -
HMR_2540No1: (No1) | 0.000102881 prot_Q9NYP7 [extracellular] + pmet_HMR_2540 [cytosol] => 3-oxo-docosa-13,16,19-all-cis-trienoyl-CoA [cytosol] + CO2 [cytosol] + CoA [cytosol] | several | - | - | -
HMR_2371No1: (No1) | 0.000102881 prot_Q9NYP7 [extracellular] + pmet_HMR_2371 [cytosol] => 3-oxo-dihomo-gamma-linolenoyl-CoA [cytosol] + CO2 [cytosol] + CoA [cytosol] | several | - | - | -
HMR_2383No1: (No1) | 0.000102881 prot_Q9NYP7 [extracellular] + pmet_HMR_2383 [cytosol] => 3-oxo-docosa-7,10,13,16-all-cis-tetraenoyl-CoA [cytosol] + CO2 [cytosol] + CoA [cytosol] | several | - | - | -
HMR_2395No1: (No1) | 0.000102881 prot_Q9NYP7 [extracellular] + pmet_HMR_2395 [cytosol] => 3-oxo-tetracosa-9,12,15,18-all-cis-tetraenoyl-CoA [cytosol] + CO2 [cytosol] + CoA [cytosol] | several | - | - | -
HMR_2415No1: (No1) | 0.000102881 prot_Q9NYP7 [extracellular] + pmet_HMR_2415 [cytosol] => 3-oxo-docosa-cis,cis,cis-10,13,16-trienoyl-CoA [cytosol] + CO2 [cytosol] + CoA [cytosol] | several | - | - | -
HMR_2423No1: (No1) | 0.000102881 prot_Q9NYP7 [extracellular] + pmet_HMR_2423 [cytosol] => 3-oxoeicosa-cis,cis-11,14-dienoyl-CoA [cytosol] + CO2 [cytosol] + CoA [cytosol] | several | - | - | -
HMR_2433No1: (No1) | 0.000102881 prot_Q9NYP7 [extracellular] + pmet_HMR_2433 [cytosol] => 3-oxodocasa-cis,cis-13,16-dienoyl-CoA [cytosol] + CO2 [cytosol] + CoA [cytosol] | several | - | - | -
draw_prot_Q9NYU1 | 174.733 prot_pool [peroxisome] => prot_Q9NYU1 [extracellular] | several | - | UGGT2 [unknown_786] | -
HMR_0765No7: (No7) | pmet_HMR_0765 [endoplasmic reticulum] + 5.46162e-08 prot_Q9NYU1 [extracellular] => LacCer pool [endoplasmic reticulum] + UDP [endoplasmic reticulum] | several | - | - | -
HMR_0924No7: (No7) | 5.46162e-08 prot_Q9NYU1 [extracellular] + pmet_HMR_0924 [cytosol] => digalactosylceramide [cytosol] + UDP [cytosol] | several | - | - | -
HMR_0925No7: (No7) | 5.46162e-08 prot_Q9NYU1 [extracellular] + pmet_HMR_0925 [Golgi apparatus] => digalactosylceramide [Golgi apparatus] + UDP [Golgi apparatus] | several | - | - | -
HMR_0926No7: (No7) | 5.46162e-08 prot_Q9NYU1 [extracellular] + pmet_HMR_0926 [cytosol] => LacCer pool [cytosol] + UDP [cytosol] | several | - | - | -
draw_prot_Q9NYU2 | 177.188 prot_pool [peroxisome] => prot_Q9NYU2 [extracellular] | several | - | UGGT1 | -
HMR_0765No13: (No13) | pmet_HMR_0765 [endoplasmic reticulum] + 5.46162e-08 prot_Q9NYU2 [extracellular] => LacCer pool [endoplasmic reticulum] + UDP [endoplasmic reticulum] | several | - | - | -
HMR_0924No13: (No13) | 5.46162e-08 prot_Q9NYU2 [extracellular] + pmet_HMR_0924 [cytosol] => digalactosylceramide [cytosol] + UDP [cytosol] | several | - | - | -
HMR_0925No13: (No13) | 5.46162e-08 prot_Q9NYU2 [extracellular] + pmet_HMR_0925 [Golgi apparatus] => digalactosylceramide [Golgi apparatus] + UDP [Golgi apparatus] | several | - | - | -
HMR_0926No13: (No13) | 5.46162e-08 prot_Q9NYU2 [extracellular] + pmet_HMR_0926 [cytosol] => LacCer pool [cytosol] + UDP [cytosol] | several | - | - | -
draw_prot_Q9NYV4 | 164.154 prot_pool [peroxisome] => prot_Q9NYV4 [extracellular] | several | - | CDK12 | -
HMR_9577No215: (No215) | pmet_HMR_9577 [cytosol] + 0.000992063 prot_Q9NYV4 [extracellular] => ADP [cytosol] + phosphoprotein [cytosol] | several | - | - | -
draw_prot_Q9NYW8 | 82.9935 prot_pool [peroxisome] => prot_Q9NYW8 [extracellular] | several | - | RBAK | -
HMR_4010No6: (No6) | pmet_HMR_4010 [cytosol] + 9.61169e-07 prot_Q9NYW8 [extracellular] => adenosine [cytosol] + Pi [cytosol] | several | - | - | -
HMR_4082No6: (No6) | 9.61169e-07 prot_Q9NYW8 [extracellular] + pmet_HMR_4082 [mitochondria] => adenosine [mitochondria] + Pi [mitochondria] | several | - | - | -
HMR_4417No6: (No6) | 2.86074e-07 prot_Q9NYW8 [extracellular] + pmet_HMR_4417 [cytosol] => inosine [cytosol] + Pi [cytosol] | several | - | - | -
HMR_4449No6: (No6) | 2.86074e-07 prot_Q9NYW8 [extracellular] + pmet_HMR_4449 [cytosol] => guanosine [cytosol] + Pi [cytosol] | several | - | - | -
HMR_4602No6: (No6) | 2.86074e-07 prot_Q9NYW8 [extracellular] + pmet_HMR_4602 [cytosol] => deoxyguanosine [cytosol] + Pi [cytosol] | several | - | - | -
HMR_4632No6: (No6) | 2.86074e-07 prot_Q9NYW8 [extracellular] + pmet_HMR_4632 [cytosol] => deoxyadenosine [cytosol] + Pi [cytosol] | several | - | - | -
HMR_4705No6: (No6) | 2.86074e-07 prot_Q9NYW8 [extracellular] + pmet_HMR_4705 [cytosol] => Pi [cytosol] + xanthosine [cytosol] | several | - | - | -
HMR_4056No6: (No6) | 9.61169e-07 prot_Q9NYW8 [extracellular] + pmet_HMR_4056 [cytosol] => Pi [cytosol] + thymidine [cytosol] | several | - | - | -
HMR_4177No6: (No6) | 2.86074e-07 prot_Q9NYW8 [extracellular] + pmet_HMR_4177 [cytosol] => cytidine [cytosol] + Pi [cytosol] | several | - | - | -
HMR_4484No6: (No6) | 9.61169e-07 prot_Q9NYW8 [extracellular] + pmet_HMR_4484 [mitochondria] => Pi [mitochondria] + thymidine [mitochondria] | several | - | - | -
HMR_4510No6: (No6) | 2.86074e-07 prot_Q9NYW8 [extracellular] + pmet_HMR_4510 [cytosol] => deoxycytidine [cytosol] + Pi [cytosol] | several | - | - | -
HMR_4252No6: (No6) | 2.86074e-07 prot_Q9NYW8 [extracellular] + pmet_HMR_4252 [cytosol] => nicotinate D-ribonucleoside [cytosol] + Pi [cytosol] | several | - | - | -
draw_prot_Q9NYY3 | 78.2359 prot_pool [peroxisome] => prot_Q9NYY3 [extracellular] | several | - | PLK2 [unknown_787] | -
HMR_9577No170: (No170) | pmet_HMR_9577 [cytosol] + 0.0200417 prot_Q9NYY3 [extracellular] => ADP [cytosol] + phosphoprotein [cytosol] | several | - | - | -
draw_prot_Q9NZ01 | 36.034 prot_pool [peroxisome] => prot_Q9NZ01 [extracellular] | several | - | TECR | -
HMR_2378No1: (No1) | H+ [cytosol] + NADPH [cytosol] + trans-2-cis,cis,cis-8,11,14-eicosatetraenoyl-CoA [cytosol] + 0.00162443 prot_Q9NZ01 [extracellular] => dihomo-gamma-linolenoyl-CoA [cytosol] + NADP+ [cytosol] | several | - | - | -
draw_prot_Q9NZ71 | 133.682 prot_pool [peroxisome] => prot_Q9NZ71 [extracellular] | several | - | RTEL1 | -
HMR_6916No142: (No142) | pmet_HMR_6916 [mitochondria] + 8.16993e-06 prot_Q9NZ71 [extracellular] => ATP [mitochondria] + 4 H+ [mitochondria] + H2O [mitochondria] | several | - | - | -
draw_prot_Q9NZB8 | 70.1047 prot_pool [peroxisome] => prot_Q9NZB8 [extracellular] | several | - | MOCS1 [unknown_788] | -
HMR_7145No1: (No1) | GTP [cytosol] + H2O [cytosol] + 0.396825 prot_Q9NZB8 [extracellular] => cPMP [cytosol] + PPi [cytosol] | several | - | - | -
draw_prot_Q9NZC7 | 46.6763 prot_pool [peroxisome] => prot_Q9NZC7 [extracellular] | several | - | WWOX | -
HMR_9804No10: (No10) | pmet_HMR_9804 [mitochondria] + 1.10668e-06 prot_Q9NZC7 [extracellular] => H+ [mitochondria] + NADPH [mitochondria] + 3-oxopropionyl-CoA [mitochondria] | several | - | - | -
HMR_1098No10: (No10) | 1.10668e-06 prot_Q9NZC7 [extracellular] + pmet_HMR_1098 [cytosol] => 15-oxo-lipoxin A4 [cytosol] + H+ [cytosol] + NADPH [cytosol] | several | - | - | -
HMR_1813No10: (No10) | 1.55183e-06 prot_Q9NZC7 [extracellular] + pmet_HMR_1813 [endoplasmic reticulum] => 5beta-cholestane-3alpha,7alpha,12alpha,24s,25-pentol [endoplasmic reticulum] + NADP+ [endoplasmic reticulum] | several | - | - | -
HMR_9804_REVNo10: (reversible) (No10) | 1.55183e-06 prot_Q9NZC7 [extracellular] + pmet_HMR_9804_REV [mitochondria] => 3-hydroxypropionyl-CoA [mitochondria] + NADP+ [mitochondria] | several | - | - | -
HMR_1098_REVNo10: (reversible) (No10) | 1.55183e-06 prot_Q9NZC7 [extracellular] + pmet_HMR_1098_REV [cytosol] => 13,14-dihydro-15-oxo-lipoxin A4 [cytosol] + NADP+ [cytosol] | several | - | - | -
HMR_1813_REVNo10: (reversible) (No10) | 1.10668e-06 prot_Q9NZC7 [extracellular] + pmet_HMR_1813_REV [endoplasmic reticulum] => 3alpha,7alpha,12alpha,25-tetrahydroxy-5beta-cholestane-24-one [endoplasmic reticulum] + H+ [endoplasmic reticulum] + NADPH [endoplasmic reticulum] | several | - | - | -
draw_prot_Q9NZC9 | 105.937 prot_pool [peroxisome] => prot_Q9NZC9 [extracellular] | several | - | SMARCAL1 | -
HMR_6916No78: (No78) | pmet_HMR_6916 [mitochondria] + 8.16993e-06 prot_Q9NZC9 [extracellular] => ATP [mitochondria] + 4 H+ [mitochondria] + H2O [mitochondria] | several | - | - | -
draw_prot_Q9NZJ5 | 125.215 prot_pool [peroxisome] => prot_Q9NZJ5 [extracellular] | several | - | EIF2AK3 [unknown_789] | -
HMR_9577No229: (No229) | pmet_HMR_9577 [cytosol] + 1.73611 prot_Q9NZJ5 [extracellular] => ADP [cytosol] + phosphoprotein [cytosol] | several | - | - | -
draw_prot_Q9NZJ6 | 41.0536 prot_pool [peroxisome] => prot_Q9NZJ6 [extracellular] | several | - | COQ3 | -
draw_prot_Q9NZJ9 | 20.3058 prot_pool [peroxisome] => prot_Q9NZJ9 [extracellular] | several | - | NUDT4 [unknown_790] | -
draw_prot_Q9NZL6 | 86.7006 prot_pool [peroxisome] => prot_Q9NZL6 [extracellular] | several | - | RGL1 | -
HMR_0025No6: (No6) | pmet_HMR_0025 [nucleus] + 5.96474e-06 prot_Q9NZL6 [extracellular] => activation-ppara [cytosol] | several | - | - | -
draw_prot_Q9NZL9 | 37.5515 prot_pool [peroxisome] => prot_Q9NZL9 [extracellular] | several | - | MAT2B [unknown_791] | -
HMR_3875No1: (No1) | pmet_HMR_3875 [cytosol] + 3.14584 prot_Q9NZL9 [extracellular] => Pi [cytosol] + PPi [cytosol] + SAM [cytosol] | several | - | - | -
HMR_7139No1: (No1) | 3.14584 prot_Q9NZL9 [extracellular] + pmet_HMR_7139 [cytosol] => Pi [cytosol] + PPi [cytosol] + se-adenosylselenomethionine [cytosol] | several | - | - | -
HMR_7139_REVNo1: (reversible) (No1) | 4.17084e-07 prot_Q9NZL9 [extracellular] + pmet_HMR_7139_REV [cytosol] => ATP [cytosol] + H+ [cytosol] + H2O [cytosol] + selenomethionine [cytosol] | several | - | - | -
draw_prot_Q9P035 | 43.159 prot_pool [peroxisome] => prot_Q9P035 [extracellular] | several | - | HACD3 | -
HMR_2309No1: (No1) | pmet_HMR_2309 [cytosol] + 6.61376e-11 prot_Q9P035 [extracellular] => H2O [cytosol] + trans,cis-2,11-eicosadienoyl-CoA [cytosol] | several | - | - | -
HMR_2319No1: (No1) | 6.61376e-11 prot_Q9P035 [extracellular] + pmet_HMR_2319 [cytosol] => H2O [cytosol] + trans,cis-2,13-docosadienoyl-CoA [cytosol] | several | - | - | -
HMR_2328No1: (No1) | 6.61376e-11 prot_Q9P035 [extracellular] + pmet_HMR_2328 [cytosol] => H2O [cytosol] + trans,cis-2,15-tetracosadienoyl-CoA [cytosol] | several | - | - | -
HMR_2336No1: (No1) | 6.61376e-11 prot_Q9P035 [extracellular] + pmet_HMR_2336 [cytosol] => H2O [cytosol] + trans,cis-2,17-hexacosadienoyl-CoA [cytosol] | several | - | - | -
HMR_2344No1: (No1) | 6.61376e-11 prot_Q9P035 [extracellular] + pmet_HMR_2344 [cytosol] => H2O [cytosol] + trans,cis-2,13-eicosadienoyl-CoA [cytosol] | several | - | - | -
HMR_2349No1: (No1) | 6.61376e-11 prot_Q9P035 [extracellular] + pmet_HMR_2349 [cytosol] => H2O [cytosol] + trans,cis-2,9-eicosadienoyl-CoA [cytosol] | several | - | - | -
HMR_2355No1: (No1) | 6.61376e-11 prot_Q9P035 [extracellular] + pmet_HMR_2355 [cytosol] => H2O [cytosol] + trans,cis-2,11-docosadienoyl-CoA [cytosol] | several | - | - | -
HMR_2363No1: (No1) | 6.61376e-11 prot_Q9P035 [extracellular] + pmet_HMR_2363 [cytosol] => H2O [cytosol] + trans,cis-2,8,11-eicosatrienoyl-CoA [cytosol] | several | - | - | -
HMR_2193No1: (No1) | 6.61376e-11 prot_Q9P035 [extracellular] + pmet_HMR_2193 [cytosol] => (2E)-octadecenoyl-CoA [cytosol] + H2O [cytosol] | several | - | - | -
HMR_2203No1: (No1) | 6.61376e-11 prot_Q9P035 [extracellular] + pmet_HMR_2203 [cytosol] => (2E)-eicosenoyl-CoA [cytosol] + H2O [cytosol] | several | - | - | -
HMR_2209No1: (No1) | 6.61376e-11 prot_Q9P035 [extracellular] + pmet_HMR_2209 [cytosol] => (2E)-docosenoyl-CoA [cytosol] + H2O [cytosol] | several | - | - | -
HMR_2213No1: (No1) | 6.61376e-11 prot_Q9P035 [extracellular] + pmet_HMR_2213 [cytosol] => (2E)-tetracosenoyl-CoA [cytosol] + H2O [cytosol] | several | - | - | -
HMR_2218No1: (No1) | 6.61376e-11 prot_Q9P035 [extracellular] + pmet_HMR_2218 [cytosol] => (2E)-hexacosenoyl-CoA [cytosol] + H2O [cytosol] | several | - | - | -
HMR_2261No1: (No1) | 6.61376e-11 prot_Q9P035 [extracellular] + pmet_HMR_2261 [cytosol] => (2E)-nonadecenoyl-CoA [cytosol] + H2O [cytosol] | several | - | - | -
HMR_2265No1: (No1) | 6.61376e-11 prot_Q9P035 [extracellular] + pmet_HMR_2265 [cytosol] => (2E)-heneicosenoyl-CoA [cytosol] + H2O [cytosol] | several | - | - | -
HMR_2269No1: (No1) | 6.61376e-11 prot_Q9P035 [extracellular] + pmet_HMR_2269 [cytosol] => (2E)-tricosenoyl-CoA [cytosol] + H2O [cytosol] | several | - | - | -
HMR_2480No1: (No1) | 6.61376e-11 prot_Q9P035 [extracellular] + pmet_HMR_2480 [cytosol] => eicosa-(2E,8Z,11Z,14Z,17Z)-pentaenoyl-CoA [cytosol] + H2O [cytosol] | several | - | - | -
HMR_2491No1: (No1) | 6.61376e-11 prot_Q9P035 [extracellular] + pmet_HMR_2491 [cytosol] => 2-trans-7,10,13,16,19-all-cis-docosahexaenoyl-CoA [cytosol] + H2O [cytosol] | several | - | - | -
HMR_2501No1: (No1) | 6.61376e-11 prot_Q9P035 [extracellular] + pmet_HMR_2501 [cytosol] => 2-trans-9,12,15,18,21-all-cis-tetracosahexaenoyl-CoA [cytosol] + H2O [cytosol] | several | - | - | -
HMR_2518No1: (No1) | 6.61376e-11 prot_Q9P035 [extracellular] + pmet_HMR_2518 [cytosol] => H2O [cytosol] + trans,cis,cis,cis,cis-2,10,13,16,19-docosapentaenoyl-CoA [cytosol] | several | - | - | -
HMR_2526No1: (No1) | 6.61376e-11 prot_Q9P035 [extracellular] + pmet_HMR_2526 [cytosol] => H2O [cytosol] + trans,cis,cis,cis,cis-2,12,15,18,21-tetracosapentaenoyl-CoA [cytosol] | several | - | - | -
HMR_2535No1: (No1) | 6.61376e-11 prot_Q9P035 [extracellular] + pmet_HMR_2535 [cytosol] => H2O [cytosol] + trans,cis,cis,cis-2,11,14,17-eicosatetraenoyl-CoA [cytosol] | several | - | - | -
HMR_2542No1: (No1) | 6.61376e-11 prot_Q9P035 [extracellular] + pmet_HMR_2542 [cytosol] => H2O [cytosol] + trans,cis,cis,cis-2,13,16,19-docosatetraenoyl-CoA [cytosol] | several | - | - | -
HMR_2389No1: (No1) | 6.61376e-11 prot_Q9P035 [extracellular] + pmet_HMR_2389 [cytosol] => (2E,7Z,10Z,13Z,16Z)-docosapentaenoyl-CoA [cytosol] + H2O [cytosol] | several | - | - | -
HMR_2399No1: (No1) | 6.61376e-11 prot_Q9P035 [extracellular] + pmet_HMR_2399 [cytosol] => 2-trans-9,12,15,18-all-cis-tetracosapentaenoyl-CoA [cytosol] + H2O [cytosol] | several | - | - | -
HMR_2419No1: (No1) | 6.61376e-11 prot_Q9P035 [extracellular] + pmet_HMR_2419 [cytosol] => H2O [cytosol] + trans,cis,cis,cis-2,10,13,16-docosatetraenoyl-CoA [cytosol] | several | - | - | -
HMR_2428No1: (No1) | 6.61376e-11 prot_Q9P035 [extracellular] + pmet_HMR_2428 [cytosol] => H2O [cytosol] + trans,cis,cis-2,11,14-eicosatrienoyl-CoA [cytosol] | several | - | - | -
HMR_2435No1: (No1) | 6.61376e-11 prot_Q9P035 [extracellular] + pmet_HMR_2435 [cytosol] => H2O [cytosol] + trans,cis,cis-2,13,16-docasatrienoyl-CoA [cytosol] | several | - | - | -
draw_prot_Q9P0J0 | 16.6982 prot_pool [peroxisome] => prot_Q9P0J0 [extracellular] | several | - | NDUFA13 | -
HMR_6921No37: (No37) | pmet_HMR_6921 [mitochondria] + 2.37417e-07 prot_Q9P0J0 [extracellular] => 4 H+ [cytosol] + NAD+ [mitochondria] + ubiquinol [mitochondria] | several | - | - | -
draw_prot_Q9P0J1 | 61.0535 prot_pool [peroxisome] => prot_Q9P0J1 [extracellular] | several | - | PDP1 [unknown_792] | -
HMR_9516No1: (No1) | pmet_HMR_9516 [cytosol] + 4.83092e-05 prot_Q9P0J1 [extracellular] => [pyruvate dehydrogenase (acetyl transferring)] [cytosol] + Pi [cytosol] | several | - | - | -
draw_prot_Q9P0J6 | 11.7842 prot_pool [peroxisome] => prot_Q9P0J6 [extracellular] | several | - | MRPL36 | -
HMR_6916No74: (No74) | pmet_HMR_6916 [mitochondria] + 1.25125e-05 prot_Q9P0J6 [extracellular] => ATP [mitochondria] + 4 H+ [mitochondria] + H2O [mitochondria] | several | - | - | -
draw_prot_Q9P0L0 | 27.893 prot_pool [peroxisome] => prot_Q9P0L0 [extracellular] | several | - | VAPA | -
HMR_0730No1: (No1) | pmet_HMR_0730 [cytosol] + 0.000326797 prot_Q9P0L0 [extracellular] => ceramide pool [endoplasmic reticulum] | several | - | - | -
HMR_0730_REVNo1: (reversible) (No1) | 0.000326797 prot_Q9P0L0 [extracellular] + pmet_HMR_0730_REV [endoplasmic reticulum] => ceramide pool [cytosol] | several | - | - | -
draw_prot_Q9P0Z9 | 44.0655 prot_pool [peroxisome] => prot_Q9P0Z9 [extracellular] | several | - | PIPOX | -
HMR_3849No2: (No2) | pmet_HMR_3849 [peroxisome] + 2.75028e-06 prot_Q9P0Z9 [extracellular] => formaldehyde [peroxisome] + glycine [peroxisome] + H2O2 [peroxisome] | several | - | - | -
HMR_8021No1: (No1) | L-pipecolate [peroxisome] + O2 [peroxisome] + 2.75028e-06 prot_Q9P0Z9 [extracellular] => 1-piperideine-6-carboxylate [peroxisome] + H2O2 [peroxisome] | several | - | - | -
draw_prot_Q9P1U0 | 13.9036 prot_pool [peroxisome] => prot_Q9P1U0 [extracellular] | several | - | ZNRD1 [unknown_793] | -
HMR_7161No6: (No6) | pmet_HMR_7161 [cytosol] + 9.27644e-07 prot_Q9P1U0 [extracellular] => PPi [cytosol] + RNA [cytosol] | several | - | - | -
draw_prot_Q9P1W9 | 34.1902 prot_pool [peroxisome] => prot_Q9P1W9 [extracellular] | several | - | PIM2 [unknown_794] | -
HMR_9577No62: (No62) | pmet_HMR_9577 [cytosol] + 1.73611 prot_Q9P1W9 [extracellular] => ADP [cytosol] + phosphoprotein [cytosol] | several | - | - | -
draw_prot_Q9P1Z3 | 86.0315 prot_pool [peroxisome] => prot_Q9P1Z3 [extracellular] | several | - | HCN3 | -
HMR_4358No4: (No4) | pmet_HMR_4358 [cytosol] + 5.83567e-06 prot_Q9P1Z3 [extracellular] => ATP [cytosol] + pyruvate [cytosol] | several | - | - | -
draw_prot_Q9P241 | 160.273 prot_pool [peroxisome] => prot_Q9P241 [extracellular] | several | - | ATP10D | -
HMR_6916No87: (No87) | pmet_HMR_6916 [mitochondria] + 2.17865e-06 prot_Q9P241 [extracellular] => ATP [mitochondria] + 4 H+ [mitochondria] + H2O [mitochondria] | several | - | - | -
draw_prot_Q9P289 | 46.5283 prot_pool [peroxisome] => prot_Q9P289 [extracellular] | several | - | STK26 | -
HMR_9577No142: (No142) | pmet_HMR_9577 [cytosol] + 1.73611 prot_Q9P289 [extracellular] => ADP [cytosol] + phosphoprotein [cytosol] | several | - | - | -
draw_prot_Q9P2D1 | 335.925 prot_pool [peroxisome] => prot_Q9P2D1 [extracellular] | several | - | CHD7 [unknown_795] | -
HMR_6916No116: (No116) | pmet_HMR_6916 [mitochondria] + 8.16993e-06 prot_Q9P2D1 [extracellular] => ATP [mitochondria] + 4 H+ [mitochondria] + H2O [mitochondria] | several | - | - | -
draw_prot_Q9P2E5 | 85.9477 prot_pool [peroxisome] => prot_Q9P2E5 [extracellular] | several | - | CHPF2 | -
HMR_7493No1: (No1) | pmet_HMR_7493 [Golgi apparatus] + 5.08751e-08 prot_Q9P2E5 [extracellular] => chondroitin sulfate E (GalNAc4,6diS-GlcA), precursor 3 [Golgi apparatus] + UDP [Golgi apparatus] | several | - | - | -
HMR_7495No1: (No1) | 5.08751e-08 prot_Q9P2E5 [extracellular] + pmet_HMR_7495 [Golgi apparatus] => chondroitin sulfate A (GalNAc4S-GlcA) and B (IdoA2S-GalNAc4S), precursor 2 [Golgi apparatus] + UDP [Golgi apparatus] | several | - | - | -
HMR_7520No1: (No1) | 5.08751e-08 prot_Q9P2E5 [extracellular] + pmet_HMR_7520 [Golgi apparatus] => chondroitin sulfate C (GalNAc6S-GlcA), precursor 2 [Golgi apparatus] + UDP [Golgi apparatus] | several | - | - | -
HMR_7535No1: (No1) | 5.08751e-08 prot_Q9P2E5 [extracellular] + pmet_HMR_7535 [Golgi apparatus] => chondroitin sulfate D (GlcNAc6S-GlcA2S), precursor 3 [Golgi apparatus] + UDP [Golgi apparatus] | several | - | - | -
draw_prot_Q9P2J5 | 134.465 prot_pool [peroxisome] => prot_Q9P2J5 [extracellular] | several | - | LARS | -
HMR_5141No2: (No2) | pmet_HMR_5141 [cytosol] + 0.000347222 prot_Q9P2J5 [extracellular] => AMP [cytosol] + L-leucyl-tRNA(leu) [cytosol] + PPi [cytosol] | several | - | - | -
draw_prot_Q9P2J9 | 59.9776 prot_pool [peroxisome] => prot_Q9P2J9 [extracellular] | several | - | PDP2 | -
HMR_9516No2: (No2) | pmet_HMR_9516 [cytosol] + 4.83092e-05 prot_Q9P2J9 [extracellular] => [pyruvate dehydrogenase (acetyl transferring)] [cytosol] + Pi [cytosol] | several | - | - | -
draw_prot_Q9P2K8 | 186.909 prot_pool [peroxisome] => prot_Q9P2K8 [extracellular] | several | - | EIF2AK4 | -
HMR_9577No126: (No126) | pmet_HMR_9577 [cytosol] + 1.73611 prot_Q9P2K8 [extracellular] => ADP [cytosol] + phosphoprotein [cytosol] | several | - | - | -
draw_prot_Q9P2P6 | 516.34 prot_pool [peroxisome] => prot_Q9P2P6 [extracellular] | several | - | STARD9 | -
HMR_1924No4: (No4) | pmet_HMR_1924 [cytosol] + 9.67867e-06 prot_Q9P2P6 [extracellular] => cholesterol-STAR [cytosol] | several | - | - | -
draw_prot_Q9P2R7 | 50.3168 prot_pool [peroxisome] => prot_Q9P2R7 [extracellular] | several | - | SUCLA2 [unknown_796] | -
HMR_8662No1: (No1) | pmet_HMR_8662 [mitochondria] + 6.89275e-06 prot_Q9P2R7 [extracellular] => GDP [mitochondria] + itaconyl-CoA [mitochondria] + Pi [mitochondria] | several | - | - | -
HMR_8663No1: (No1) | 1.26263e-05 prot_Q9P2R7 [extracellular] + pmet_HMR_8663 [mitochondria] => ATP [mitochondria] + CoA [mitochondria] + itaconate [mitochondria] | several | - | - | -
HMR_8667No1: (No1) | 1.26263e-05 prot_Q9P2R7 [extracellular] + pmet_HMR_8667 [mitochondria] => ATP [mitochondria] + CoA [mitochondria] + mesaconate [mitochondria] | several | - | - | -
HMR_8668No1: (No1) | 6.89275e-06 prot_Q9P2R7 [extracellular] + pmet_HMR_8668 [mitochondria] => GDP [mitochondria] + mesaconyl-CoA [mitochondria] + Pi [mitochondria] | several | - | - | -
HMR_4147No2: (No2) | 3.91788e-06 prot_Q9P2R7 [extracellular] + pmet_HMR_4147 [mitochondria] => GDP [mitochondria] + Pi [mitochondria] + succinyl-CoA [mitochondria] | several | - | - | -
HMR_4152No1: (No1) | 1.38198e-06 prot_Q9P2R7 [extracellular] + pmet_HMR_4152 [mitochondria] => ATP [mitochondria] + CoA [mitochondria] + succinate [mitochondria] | several | - | - | -
HMR_8662_REVNo1: (reversible) (No1) | 9.92063e-07 prot_Q9P2R7 [extracellular] + pmet_HMR_8662_REV [mitochondria] => CoA [mitochondria] + GTP [mitochondria] + itaconate [mitochondria] | several | - | - | -
HMR_8663_REVNo1: (reversible) (No1) | 4.72411e-06 prot_Q9P2R7 [extracellular] + pmet_HMR_8663_REV [mitochondria] => ADP [mitochondria] + itaconyl-CoA [mitochondria] + Pi [mitochondria] | several | - | - | -
HMR_8667_REVNo1: (reversible) (No1) | 4.72411e-06 prot_Q9P2R7 [extracellular] + pmet_HMR_8667_REV [mitochondria] => ADP [mitochondria] + mesaconyl-CoA [mitochondria] + Pi [mitochondria] | several | - | - | -
HMR_8668_REVNo1: (reversible) (No1) | 9.92063e-07 prot_Q9P2R7 [extracellular] + pmet_HMR_8668_REV [mitochondria] => CoA [mitochondria] + GTP [mitochondria] + mesaconate [mitochondria] | several | - | - | -
HMR_4147_REVNo2: (reversible) (No2) | 1.38198e-06 prot_Q9P2R7 [extracellular] + pmet_HMR_4147_REV [mitochondria] => CoA [mitochondria] + GTP [mitochondria] + succinate [mitochondria] | several | - | - | -
HMR_4152_REVNo1: (reversible) (No1) | 3.91788e-06 prot_Q9P2R7 [extracellular] + pmet_HMR_4152_REV [mitochondria] => ADP [mitochondria] + Pi [mitochondria] + succinyl-CoA [mitochondria] | several | - | - | -
draw_prot_Q9P2T1 | 37.874 prot_pool [peroxisome] => prot_Q9P2T1 [extracellular] | several | - | GMPR2 | -
draw_prot_Q9P2X0 | 10.0936 prot_pool [peroxisome] => prot_Q9P2X0 [extracellular] | several | - | DPM3 [unknown_797] | -
HMR_7271No3: (No3) | pmet_HMR_7271 [cytosol] + 95.7854 prot_Q9P2X0 [extracellular] => dolichyl-phosphate-D-mannose [cytosol] + GDP [cytosol] | several | - | - | -
draw_prot_Q9UBC3 | 95.7502 prot_pool [peroxisome] => prot_Q9UBC3 [extracellular] | several | - | DNMT3B | -
HMR_8641No1: (No1) | pmet_HMR_8641 [nucleus] + 0.0213675 prot_Q9UBC3 [extracellular] => DNA-5-methylcytosine [nucleus] + H+ [nucleus] + SAH [nucleus] | several | - | - | -
HMR_8640No1: (No1) | 0.0213675 prot_Q9UBC3 [extracellular] + pmet_HMR_8640 [nucleus] => DNA-5-methylcytosine [nucleus] + H+ [nucleus] + se-adenosyl-L-selenohomocysteine [nucleus] | several | - | - | -
draw_prot_Q9UBD9 | 25.1758 prot_pool [peroxisome] => prot_Q9UBD9 [extracellular] | several | - | CLCF1 | -
HMR_0633No6: (No6) | pmet_HMR_0633 [cytosol] + 4.69616e-06 prot_Q9UBD9 [extracellular] => fatty acid-LD-PC pool [cytosol] + sn-glycerol-3-PC [cytosol] | several | - | - | -
HMR_0645No6: (No6) | 4.69616e-06 prot_Q9UBD9 [extracellular] + pmet_HMR_0645 [cytosol] => fatty acid-LD-PE pool [cytosol] + sn-glycerol-3-PE [cytosol] | several | - | - | -
draw_prot_Q9UBE8 | 58.2826 prot_pool [peroxisome] => prot_Q9UBE8 [extracellular] | several | - | NLK [unknown_798] | -
HMR_9577No45: (No45) | pmet_HMR_9577 [cytosol] + 0.000283447 prot_Q9UBE8 [extracellular] => ADP [cytosol] + phosphoprotein [cytosol] | several | - | - | -
draw_prot_Q9UBF8 | 91.3782 prot_pool [peroxisome] => prot_Q9UBF8 [extracellular] | several | - | PI4KB | -
HMR_6546No2: (No2) | pmet_HMR_6546 [cytosol] + 0.000100281 prot_Q9UBF8 [extracellular] => 1-phosphatidyl-1D-myo-inositol-4-phosphate [cytosol] + ADP [cytosol] | several | - | - | -
draw_prot_Q9UBM1 | 22.1337 prot_pool [peroxisome] => prot_Q9UBM1 [extracellular] | several | - | PEMT | -
draw_prot_Q9UBM7 | 54.4888 prot_pool [peroxisome] => prot_Q9UBM7 [extracellular] | several | - | DHCR7 [unknown_799] | -
draw_prot_Q9UBP0 | 67.1967 prot_pool [peroxisome] => prot_Q9UBP0 [extracellular] | several | - | SPAST [unknown_800] | -
draw_prot_Q9UBQ0 | 20.5055 prot_pool [peroxisome] => prot_Q9UBQ0 [extracellular] | several | - | VPS29 | -
HMR_3843No1: (No1) | pmet_HMR_3843 [cytosol] + 3.45495e-07 prot_Q9UBQ0 [extracellular] => Pi [cytosol] + serine [cytosol] | several | - | - | -
draw_prot_Q9UBQ6 | 37.4654 prot_pool [peroxisome] => prot_Q9UBQ6 [extracellular] | several | - | EXTL2 | -
HMR_7207No2: (No2) | pmet_HMR_7207 [Golgi apparatus] + 0.000298686 prot_Q9UBQ6 [extracellular] => heparan sulfate, precursor 1 [Golgi apparatus] + UDP [Golgi apparatus] | several | - | - | -
draw_prot_Q9UBQ7 | 35.668 prot_pool [peroxisome] => prot_Q9UBQ7 [extracellular] | several | - | GRHPR | -
draw_prot_Q9UBS0 | 53.4548 prot_pool [peroxisome] => prot_Q9UBS0 [extracellular] | several | - | RPS6KB2 | -
HMR_9577No235: (No235) | pmet_HMR_9577 [cytosol] + 1.73611 prot_Q9UBS0 [extracellular] => ADP [cytosol] + phosphoprotein [cytosol] | several | - | - | -
draw_prot_Q9UBT6 | 98.8076 prot_pool [peroxisome] => prot_Q9UBT6 [extracellular] | several | - | POLK [unknown_801] | -
HMR_7160No14: (No14) | pmet_HMR_7160 [cytosol] + 0.00677507 prot_Q9UBT6 [extracellular] => DNA [cytosol] + PPi [cytosol] | several | - | - | -
draw_prot_Q9UBV7 | 37.4055 prot_pool [peroxisome] => prot_Q9UBV7 [extracellular] | several | - | B4GALT7 | -
HMR_0765No2: (No2) | pmet_HMR_0765 [endoplasmic reticulum] + 5.46162e-08 prot_Q9UBV7 [extracellular] => LacCer pool [endoplasmic reticulum] + UDP [endoplasmic reticulum] | several | - | - | -
HMR_0924No2: (No2) | 5.46162e-08 prot_Q9UBV7 [extracellular] + pmet_HMR_0924 [cytosol] => digalactosylceramide [cytosol] + UDP [cytosol] | several | - | - | -
HMR_0925No2: (No2) | 5.46162e-08 prot_Q9UBV7 [extracellular] + pmet_HMR_0925 [Golgi apparatus] => digalactosylceramide [Golgi apparatus] + UDP [Golgi apparatus] | several | - | - | -
HMR_0926No2: (No2) | 5.46162e-08 prot_Q9UBV7 [extracellular] + pmet_HMR_0926 [cytosol] => LacCer pool [cytosol] + UDP [cytosol] | several | - | - | -
HMR_7202No1: (No1) | UDP-galactose [Golgi apparatus] + Xyl-L-Ser [Golgi apparatus] + 5.46162e-08 prot_Q9UBV7 [extracellular] => Gal-Xyl-L-Ser [Golgi apparatus] + UDP [Golgi apparatus] | several | - | - | -
draw_prot_Q9UBX8 | 44.9131 prot_pool [peroxisome] => prot_Q9UBX8 [extracellular] | several | - | B4GALT6 | -
HMR_0765No9: (No9) | pmet_HMR_0765 [endoplasmic reticulum] + 5.46162e-08 prot_Q9UBX8 [extracellular] => LacCer pool [endoplasmic reticulum] + UDP [endoplasmic reticulum] | several | - | - | -
HMR_0924No9: (No9) | 5.46162e-08 prot_Q9UBX8 [extracellular] + pmet_HMR_0924 [cytosol] => digalactosylceramide [cytosol] + UDP [cytosol] | several | - | - | -
HMR_0925No9: (No9) | 5.46162e-08 prot_Q9UBX8 [extracellular] + pmet_HMR_0925 [Golgi apparatus] => digalactosylceramide [Golgi apparatus] + UDP [Golgi apparatus] | several | - | - | -
HMR_0926No9: (No9) | 5.46162e-08 prot_Q9UBX8 [extracellular] + pmet_HMR_0926 [cytosol] => LacCer pool [cytosol] + UDP [cytosol] | several | - | - | -
draw_prot_Q9UDR5 | 102.131 prot_pool [peroxisome] => prot_Q9UDR5 [extracellular] | several | - | AASS [unknown_802] | -
HMR_4667No1: (No1) | 0.00738771 prot_Q9UDR5 [extracellular] + pmet_HMR_4667 [mitochondria] => 2-aminoadipate 6-semialdehyde [mitochondria] + glutamate [mitochondria] + H+ [mitochondria] + NADH [mitochondria] | several | - | - | -
draw_prot_Q9UDW1 | 7.30838 prot_pool [peroxisome] => prot_Q9UDW1 [extracellular] | several | - | UQCR10 | -
HMR_6918No9: (No9) | pmet_HMR_6918 [mitochondria] + 1.98413e-06 prot_Q9UDW1 [extracellular] => 2 ferrocytochrome C [mitochondria] + 4 H+ [cytosol] + ubiquinone [mitochondria] | several | - | - | -
draw_prot_Q9UEE5 | 46.5577 prot_pool [peroxisome] => prot_Q9UEE5 [extracellular] | several | - | STK17A | -
HMR_9577No205: (No205) | pmet_HMR_9577 [cytosol] + 1.73611 prot_Q9UEE5 [extracellular] => ADP [cytosol] + phosphoprotein [cytosol] | several | - | - | -
draw_prot_Q9UEW8 | 59.4736 prot_pool [peroxisome] => prot_Q9UEW8 [extracellular] | several | - | STK39 | -
HMR_9577No260: (No260) | pmet_HMR_9577 [cytosol] + 1.73611 prot_Q9UEW8 [extracellular] => ADP [cytosol] + phosphoprotein [cytosol] | several | - | - | -
draw_prot_Q9UF12 | 58.8704 prot_pool [peroxisome] => prot_Q9UF12 [extracellular] | several | - | PRODH2 | -
HMR_3838No2: (No2) | pmet_HMR_3838 [mitochondria] + 8.29187e-06 prot_Q9UF12 [extracellular] => proline [mitochondria] + ubiquinone [mitochondria] | several | - | - | -
HMR_8611No2: (No2) | 8.29187e-06 prot_Q9UF12 [extracellular] + pmet_HMR_8611 [mitochondria] => 1-pyrroline-5-carboxylate [mitochondria] + FADH2 [mitochondria] | several | - | - | -
HMR_3838_REVNo2: (reversible) (No2) | 8.29187e-06 prot_Q9UF12 [extracellular] + pmet_HMR_3838_REV [mitochondria] => 1-pyrroline-5-carboxylate [mitochondria] + ubiquinol [mitochondria] | several | - | - | -
draw_prot_Q9UG56 | 46.6712 prot_pool [peroxisome] => prot_Q9UG56 [extracellular] | several | - | PISD | -
draw_prot_Q9UGB7 | 33.0092 prot_pool [peroxisome] => prot_Q9UGB7 [extracellular] | several | - | MIOX | -
draw_prot_Q9UGJ0 | 63.0658 prot_pool [peroxisome] => prot_Q9UGJ0 [extracellular] | several | - | PRKAG2 [unknown_803] | -
HMR_9577No77: (No77) | pmet_HMR_9577 [cytosol] + 2.13675e-06 prot_Q9UGJ0 [extracellular] => ADP [cytosol] + phosphoprotein [cytosol] | several | - | - | -
draw_prot_Q9UGM6 | 40.1462 prot_pool [peroxisome] => prot_Q9UGM6 [extracellular] | several | - | WARS2 | -
HMR_5149No1: (No1) | pmet_HMR_5149 [cytosol] + 0.000198413 prot_Q9UGM6 [extracellular] => AMP [cytosol] + L-tryptophanyl-tRNA(trp) [cytosol] + PPi [cytosol] | several | - | - | -
draw_prot_Q9UGP5 | 63.4819 prot_pool [peroxisome] => prot_Q9UGP5 [extracellular] | several | - | POLL | -
HMR_7160No19: (No19) | pmet_HMR_7160 [cytosol] + 0.00677507 prot_Q9UGP5 [extracellular] => DNA [cytosol] + PPi [cytosol] | several | - | - | -
draw_prot_Q9UHD2 | 83.6411 prot_pool [peroxisome] => prot_Q9UHD2 [extracellular] | several | - | TBK1 | -
HMR_9577No248: (No248) | pmet_HMR_9577 [cytosol] + 1.73611 prot_Q9UHD2 [extracellular] => ADP [cytosol] + phosphoprotein [cytosol] | several | - | - | -
draw_prot_Q9UHE5 | 25.6189 prot_pool [peroxisome] => prot_Q9UHE5 [extracellular] | several | - | NAT8 | -
HMR_1088No23: (No23) | 9.4162e-06 prot_Q9UHE5 [extracellular] + pmet_HMR_1088 [cytosol] => acetyl-CoA [cytosol] + leukotriene E4 [cytosol] | several | - | - | -
HMR_1091No23: (No23) | 9.4162e-06 prot_Q9UHE5 [extracellular] + pmet_HMR_1091 [nucleus] => acetyl-CoA [nucleus] + leukotriene E4 [nucleus] | several | - | - | -
HMR_8217No1: (No1) | digalactosylceramide [lysosome] + H2O [lysosome] + 2.77778e-11 prot_Q9UHE5 [extracellular] => D-galactosyl-N-acylsphingosine [lysosome] + galactose [lysosome] | several | - | - | -
HMR_1088_REVNo23: (reversible) (No23) | 7.21501e-06 prot_Q9UHE5 [extracellular] + pmet_HMR_1088_REV [cytosol] => CoA [cytosol] + N-acetyl-LTE4 [cytosol] | several | - | - | -
HMR_1091_REVNo23: (reversible) (No23) | 7.21501e-06 prot_Q9UHE5 [extracellular] + pmet_HMR_1091_REV [nucleus] => CoA [nucleus] + N-acetyl-LTE4 [nucleus] | several | - | - | -
draw_prot_Q9UHG3 | 56.6395 prot_pool [peroxisome] => prot_Q9UHG3 [extracellular] | several | - | PCYOX1 | -
HMR_7170No1: (No1) | farnesylcysteine [cytosol] + H2O [cytosol] + O2 [cytosol] + 2.08855 prot_Q9UHG3 [extracellular] => 2-trans,6-trans-farnesal [cytosol] + cysteine [cytosol] + H2O2 [cytosol] | several | - | - | -
draw_prot_Q9UHH9 | 49.1853 prot_pool [peroxisome] => prot_Q9UHH9 [extracellular] | several | - | IP6K2 [unknown_804] | -
HMR_7652No1: (No1) | pmet_HMR_7652 [cytosol] + 0.00925926 prot_Q9UHH9 [extracellular] => 5-pp-inspP5 [cytosol] + ADP [cytosol] | several | - | - | -
HMR_7654No1: (No1) | 0.00925926 prot_Q9UHH9 [extracellular] + pmet_HMR_7654 [nucleus] => myo-inositol-hexakisphosphate [nucleus] + Pi [nucleus] | several | - | - | -
HMR_8835No1: (No1) | 0.00925926 prot_Q9UHH9 [extracellular] + pmet_HMR_8835 [cytosol] => 1D-myo-inositol-1,3,4,5,6-pentakisphosphate [cytosol] + Pi [cytosol] + PPi [cytosol] | several | - | - | -
HMR_8836No1: (No1) | 0.00925926 prot_Q9UHH9 [extracellular] + pmet_HMR_8836 [nucleus] => 1D-myo-inositol-1,3,4,5,6-pentakisphosphate [nucleus] + Pi [nucleus] + PPi [nucleus] | several | - | - | -
draw_prot_Q9UHI6 | 92.2398 prot_pool [peroxisome] => prot_Q9UHI6 [extracellular] | several | - | DDX20 [unknown_805] | -
draw_prot_Q9UHK6 | 42.3864 prot_pool [peroxisome] => prot_Q9UHK6 [extracellular] | several | - | AMACR | -
HMR_1065No22: (No22) | pmet_HMR_1065 [cytosol] + 4.56121e-06 prot_Q9UHK6 [extracellular] => 9,10-epoxy-(6Z,12Z)-octadecadienoic acid [cytosol] + acetyl-CoA [cytosol] + AMP [cytosol] + H2O2 [cytosol] + NADH [cytosol] + PPi [cytosol] | several | - | - | -
HMR_1067No22: (No22) | 4.56121e-06 prot_Q9UHK6 [extracellular] + pmet_HMR_1067 [cytosol] => 5,6-epoxy-(8Z)-tetradecenoic acid [cytosol] + acetyl-CoA [cytosol] + AMP [cytosol] + H2O2 [cytosol] + NADH [cytosol] + PPi [cytosol] | several | - | - | -
HMR_1068No22: (No22) | 4.56121e-06 prot_Q9UHK6 [extracellular] + pmet_HMR_1068 [cytosol] => 12,13-epoxy-(6Z,9Z)-octadecadienoic acid [cytosol] + acetyl-CoA [cytosol] + AMP [cytosol] + H2O2 [cytosol] + NADH [cytosol] + PPi [cytosol] | several | - | - | -
HMR_1070No22: (No22) | 4.56121e-06 prot_Q9UHK6 [extracellular] + pmet_HMR_1070 [cytosol] => 8,9-epoxy-(5Z)-tetradecenoic acid [cytosol] + acetyl-CoA [cytosol] + AMP [cytosol] + H2O2 [cytosol] + NADH [cytosol] + PPi [cytosol] | several | - | - | -
HMR_3526No1: (No1) | 2(R),6-dimethyl-heptanoyl-CoA [mitochondria] + 4.56121e-06 prot_Q9UHK6 [extracellular] => 2(S),6-dimethyl-heptanoyl-CoA [mitochondria] | several | - | - | -